One subsystem of bin5.fa_assembly.RAST.mdl (vicru93/Community-scale-metabolic-modelling-in-AD), a genome-scale metabolic model of an organism or community that the file does not name: 4 reactions and 2 genes.
The model file names no subsystems; reactions are grouped by the subsystem or pathway that their identifiers have in BiGG, VMH, KEGG or MetaCyc, so a group may be only a fragment of its pathway.

1. (R)-2,3-Dihydroxy-3-methylpentanoate hydro-lyase, EC 4.2.1.9
   2,3-Dihydroxy-3-methylvalerate -> H2O + 3MOP  (cytosol)
   Genes: bin5.fa_assembly.RAST.CDS.22 and bin5.fa_assembly.RAST.CDS.22_mRNA

2. (R)-2,3-Dihydroxy-3-methylbutanoate hydro-lyase, EC 4.2.1.9
   (2R)-2,3-dihydroxy-3-methylbutanoate -> H2O + 3-Methyl-2-oxobutanoate  (cytosol)
   Genes: bin5.fa_assembly.RAST.CDS.22 and bin5.fa_assembly.RAST.CDS.22_mRNA

3. acetyl-CoA:3-methyl-2-oxobutanoate C-acetyltransferase (thioester-hydrolysing, carboxymethyl-forming), EC 2.3.3.13, 4.1.3.12
   H2O + Acetyl-CoA + 3-Methyl-2-oxobutanoate -> 2-Isopropylmalate + CoA + H+  (cytosol)

4. 2-Oxo-4-methyl-3-carboxypentanoate decarboxylation
   H+ + 2-isopropyl-3-oxosuccinate -> CO2 + 4MOP  (cytosol)

Subsystem: Valine, leucine and isoleucine biosynthesis